2-Oxocarboxylic acid metabolism - Mucilaginibacter sp. cycad4
KEGG pathway muy01210
Organism: Mucilaginibacter sp. cycad4 (Prokaryotes > Bacteria > Bacteroidota > Mucilaginibacter)
The steps and any description are KEGG's general ones. This genome's genes are matched to them by orthology.
Class: Pathway map

[Valine/isoleucine biosynthesis, pyruvate => valine / 2-oxobutanoate => isoleucine (module M00019, complete in this genome)]
(1) Pyruvate => (S)-2-Acetolactate. (S)-2-Acetolactate + CO2 <=> 2 Pyruvate (R00226, EC 2.2.1.6). Catalysed by acetolactate synthase I/II/III large subunit: ilvB (SNE26_19010); acetolactate synthase I/III small subunit: SNE26_07640, ilvN (SNE26_19015).
(2) (S)-2-Acetolactate <=> 3-Hydroxy-3-methyl-2-oxobutanoic acid (R05071, EC 1.1.1.86). Catalysed by ketol-acid reductoisomerase: ilvC (SNE26_19020).
(3) 3-Hydroxy-3-methyl-2-oxobutanoic acid => (R)-2,3-Dihydroxy-3-methylbutanoate. (R)-2,3-Dihydroxy-3-methylbutanoate + NADP+ <=> 3-Hydroxy-3-methyl-2-oxobutanoic acid + NADPH + H+ (R04440, EC 1.1.1.86). Catalysed by ketol-acid reductoisomerase: ilvC.
  Alternative to steps 2-3: (S)-2-Acetolactate => (R)-2,3-Dihydroxy-3-methylbutanoate. (R)-2,3-Dihydroxy-3-methylbutanoate + NADP+ <=> (S)-2-Acetolactate + NADPH + H+ (R04439, EC 1.1.1.86). Catalysed by ketol-acid reductoisomerase: ilvC.
(4) (R)-2,3-Dihydroxy-3-methylbutanoate => 3-Methyl-2-oxobutanoic acid. (R)-2,3-Dihydroxy-3-methylbutanoate <=> 3-Methyl-2-oxobutanoic acid + H2O (R04441, EC 4.2.1.9). Catalysed by dihydroxy-acid dehydratase: ilvD (SNE26_19005).
(5) 3-Methyl-2-oxobutanoic acid <=> L-Valine. L-Valine + 2-Oxoglutarate <=> 3-Methyl-2-oxobutanoic acid + L-Glutamate (R01214, EC 2.6.1.42). Catalysed by branched-chain amino acid aminotransferase: SNE26_01015, SNE26_25990.
(6) New starting compound: 2-Oxobutanoate => (S)-2-Aceto-2-hydroxybutanoate. Pyruvate + 2-Oxobutanoate <=> (S)-2-Aceto-2-hydroxybutanoate + CO2 (R08648, EC 2.2.1.6). Catalysed by acetolactate synthase I/II/III large subunit: ilvB; acetolactate synthase I/III small subunit: SNE26_07640, ilvN.
(7) (S)-2-Aceto-2-hydroxybutanoate <=> (R)-3-Hydroxy-3-methyl-2-oxopentanoate (R05069, EC 1.1.1.86). Catalysed by ketol-acid reductoisomerase: ilvC.
(8) (R)-3-Hydroxy-3-methyl-2-oxopentanoate => (R)-2,3-Dihydroxy-3-methylpentanoate. (R)-2,3-Dihydroxy-3-methylpentanoate + NADP+ <=> (R)-3-Hydroxy-3-methyl-2-oxopentanoate + NADPH + H+ (R05068, EC 1.1.1.86). Catalysed by ketol-acid reductoisomerase: ilvC.
(9) (R)-2,3-Dihydroxy-3-methylpentanoate => (S)-3-Methyl-2-oxopentanoic acid. (R)-2,3-Dihydroxy-3-methylpentanoate <=> (S)-3-Methyl-2-oxopentanoic acid + H2O (R05070, EC 4.2.1.9). Catalysed by dihydroxy-acid dehydratase: ilvD.
(10) (S)-3-Methyl-2-oxopentanoic acid <=> L-Isoleucine. L-Isoleucine + 2-Oxoglutarate <=> (S)-3-Methyl-2-oxopentanoic acid + L-Glutamate (R02199, EC 2.6.1.42). Catalysed by branched-chain amino acid aminotransferase: SNE26_01015, SNE26_25990.

[Citrate cycle, first carbon oxidation, oxaloacetate => 2-oxoglutarate (module M00010, complete in this genome)]
(1) Oxaloacetate + Acetyl-CoA => Citrate. Citrate + CoA <=> Acetyl-CoA + H2O + Oxaloacetate (R00351, EC 2.3.3.1). Catalysed by citrate synthase: SNE26_13170.
(2) Citrate => Isocitrate. Citrate <=> cis-Aconitate + H2O (R01325, EC 4.2.1.3). Catalysed by aconitate hydratase A / 2-methylisocitrate dehydratase: SNE26_27195. Then: Isocitrate <=> cis-Aconitate + H2O (R01900, EC 4.2.1.3). Catalysed by aconitate hydratase A / 2-methylisocitrate dehydratase: SNE26_27195. Alternatively: Citrate <=> Isocitrate (R01324, EC 4.2.1.3). Catalysed by aconitate hydratase A / 2-methylisocitrate dehydratase: SNE26_27195.
(3) Isocitrate => 2-Oxoglutarate. Isocitrate + NADP+ <=> Oxalosuccinate + NADPH + H+ (R01899, EC 1.1.1.42). Catalysed by isocitrate dehydrogenase: SNE26_16690. Then: Oxalosuccinate <=> 2-Oxoglutarate + CO2 (R00268, EC 1.1.1.42). Catalysed by isocitrate dehydrogenase: SNE26_16690. Alternatively: Isocitrate + NADP+ <=> 2-Oxoglutarate + CO2 + NADPH + H+ (R00267, EC 1.1.1.42). Catalysed by isocitrate dehydrogenase: SNE26_16690.

[Leucine biosynthesis, 2-oxoisovalerate => 2-oxoisocaproate (module M00432, complete in this genome)]
(1) 3-Methyl-2-oxobutanoic acid + Acetyl-CoA => alpha-Isopropylmalate. alpha-Isopropylmalate + CoA <=> Acetyl-CoA + 3-Methyl-2-oxobutanoic acid + H2O (R01213, EC 2.3.3.13). Catalysed by 2-isopropylmalate synthase: SNE26_19065.
(2) alpha-Isopropylmalate => (2R,3S)-3-Isopropylmalate. alpha-Isopropylmalate <=> 2-Isopropylmaleate + H2O (R03968, EC 4.2.1.33). Catalysed by 3-isopropylmalate/(R)-2-methylmalate dehydratase large subunit: leuC (SNE26_19025); 3-isopropylmalate/(R)-2-methylmalate dehydratase small subunit: leuD (SNE26_19035). Then: (2R,3S)-3-Isopropylmalate <=> 2-Isopropylmaleate + H2O (R04001, EC 4.2.1.33). Catalysed by 3-isopropylmalate/(R)-2-methylmalate dehydratase large subunit: leuC; 3-isopropylmalate/(R)-2-methylmalate dehydratase small subunit: leuD.
(3) (2R,3S)-3-Isopropylmalate => 4-Methyl-2-oxopentanoate. (2R,3S)-3-Isopropylmalate + NAD+ <=> (2S)-2-Isopropyl-3-oxosuccinate + NADH + H+ (R04426, EC 1.1.1.85). Catalysed by 3-isopropylmalate dehydrogenase: leuB (SNE26_19045). Then: 4-Methyl-2-oxopentanoate + CO2 <=> (2S)-2-Isopropyl-3-oxosuccinate (R01652). Non-enzymatic.

[Ornithine biosynthesis, glutamate => ornithine (module M00028, partly present)]
(1) L-Glutamate => N-Acetyl-L-glutamate. Reaction R00259. No gene is listed for this step.
(2) N-Acetyl-L-glutamate => N-Acetyl-L-glutamate 5-phosphate. ATP + N-Acetyl-L-glutamate <=> ADP + N-Acetyl-L-glutamate 5-phosphate (R02649, EC 2.7.2.8). Catalysed by acetylglutamate kinase: argB (SNE26_06130).
(3) N-Acetyl-L-glutamate 5-phosphate => N-Acetyl-L-glutamate 5-semialdehyde. N-Acetyl-L-glutamate 5-semialdehyde + Orthophosphate + NADP+ <=> N-Acetyl-L-glutamate 5-phosphate + NADPH + H+ (R03443, EC 1.2.1.38). Catalysed by N-acetyl-gamma-glutamyl-phosphate reductase: argC (SNE26_06160).
(4) N-Acetyl-L-glutamate 5-semialdehyde => N-Acetylornithine. N-Acetylornithine + 2-Oxoglutarate <=> N-Acetyl-L-glutamate 5-semialdehyde + L-Glutamate (R02283, EC 2.6.1.11). Catalysed by acetylornithine/N-succinyldiaminopimelate aminotransferase: SNE26_06155.
(5) N-Acetylornithine => L-Ornithine. N-Acetylornithine + H2O <=> Acetate + L-Ornithine (R00669, EC 3.5.1.16). Catalysed by acetylornithine deacetylase: SNE26_10325.

[Isoleucine biosynthesis, pyruvate => 2-oxobutanoate (module M00535, partly present)]
(1) Pyruvate => (R)-2-Methylmalate. Reaction R07399. No gene is listed for this step.
(2) (R)-2-Methylmalate => 2-Methylmaleate. (R)-2-Methylmalate <=> 2-Methylmaleate + H2O (R03896, EC 4.2.1.35). Catalysed by 3-isopropylmalate/(R)-2-methylmalate dehydratase large subunit: leuC; 3-isopropylmalate/(R)-2-methylmalate dehydratase small subunit: leuD.
(3) 2-Methylmaleate => D-erythro-3-Methylmalate. 2-Methylmaleate + H2O <=> D-erythro-3-Methylmalate (R03898, EC 4.2.1.35). Catalysed by 3-isopropylmalate/(R)-2-methylmalate dehydratase large subunit: leuC; 3-isopropylmalate/(R)-2-methylmalate dehydratase small subunit: leuD.
(4) D-erythro-3-Methylmalate => 2-Oxobutanoate. 2-Oxobutanoate + CO2 + NADH + H+ <=> D-erythro-3-Methylmalate + NAD+ (R00994, EC 1.1.1.85). Catalysed by 3-isopropylmalate dehydrogenase: leuB.

[Further reactions]
  L-Aspartate => 4-Phospho-L-aspartate. ATP + L-Aspartate <=> ADP + 4-Phospho-L-aspartate (R00480, EC 2.7.2.4). Catalysed by aspartate kinase: SNE26_02345, SNE26_06120, SNE26_14145.
  4-Phospho-L-aspartate => L-Aspartate 4-semialdehyde. L-Aspartate 4-semialdehyde + Orthophosphate + NADP+ <=> 4-Phospho-L-aspartate + NADPH + H+ (R02291, EC 1.2.1.11). Catalysed by aspartate-semialdehyde dehydrogenase: SNE26_29345.
  Links 2-Oxoglutarate + L-Phenylalanine and L-Glutamate + Phenylpyruvate. L-Phenylalanine + 2-Oxoglutarate <=> Phenylpyruvate + L-Glutamate (R00694, EC 2.6.1.1). Catalysed by aspartate aminotransferase: SNE26_04000, SNE26_07760, SNE26_20820.
  Links 2-Oxoglutarate + L-Tyrosine and L-Glutamate + 3-(4-Hydroxyphenyl)pyruvate. L-Tyrosine + 2-Oxoglutarate <=> 3-(4-Hydroxyphenyl)pyruvate + L-Glutamate (R00734, EC 2.6.1.1). Catalysed by aspartate aminotransferase: SNE26_04000, SNE26_07760, SNE26_20820.
  2-Oxoglutarate => Succinyl-CoA. 2-Oxoglutarate + CoA + NAD+ <=> Succinyl-CoA + CO2 + NADH + H+ (R08549, EC 1.2.1.105). Catalysed by 2-oxoglutarate dehydrogenase E1 component: SNE26_27600; dihydrolipoyl dehydrogenase: lpdA (SNE26_03320), lpdA (SNE26_27750); 2-oxoglutarate dehydrogenase E2 component (dihydrolipoamide succinyltransferase): SNE26_06300, odhB (SNE26_27605).
  2-Oxoadipate => Glutaryl-CoA. 2-Oxoadipate + CoA + NAD+ <=> Glutaryl-CoA + CO2 + NADH + H+ (R01933, EC 1.2.1.-). Catalysed by dihydrolipoyl dehydrogenase: lpdA; 2-oxoglutarate dehydrogenase E2 component (dihydrolipoamide succinyltransferase): SNE26_06300, odhB.
  Pyruvate => Acetyl-CoA. Pyruvate + CoA + NAD+ <=> Acetyl-CoA + CO2 + NADH + H+ (R00209, EC 1.2.1.104). Catalysed by pyruvate dehydrogenase E1 component subunit alpha: pdhA (SNE26_25755); pyruvate dehydrogenase E1 component subunit beta: SNE26_25590; dihydrolipoyl dehydrogenase: lpdA; pyruvate dehydrogenase E2 component (dihydrolipoyllysine-residue acetyltransferase): SNE26_25760.
  (S)-2-Acetolactate => (R)-Acetoin. (S)-2-Acetolactate <=> (R)-Acetoin + CO2 (R02948, EC 4.1.1.5). Catalysed by acetolactate decarboxylase: budA (SNE26_16340).
  3-Methyl-2-oxobutanoic acid => 2-Methylpropanoyl-CoA. 3-Methyl-2-oxobutanoic acid + CoA + NAD+ <=> 2-Methylpropanoyl-CoA + CO2 + NADH + H+ (R01210, EC 1.2.1.25). Catalysed by dihydrolipoyl dehydrogenase: lpdA; 2-oxoisovalerate dehydrogenase E1 component: SNE26_25620.
  2-Oxobutanoate <=> (S)-2-Aminobutanoate. (S)-2-Aminobutanoate + 2-Oxoglutarate <=> 2-Oxobutanoate + L-Glutamate (R10991, EC 2.6.1.42). Catalysed by branched-chain amino acid aminotransferase: SNE26_01015, SNE26_25990.
  (S)-3-Methyl-2-oxopentanoic acid => (S)-2-Methylbutanoyl-CoA. (S)-3-Methyl-2-oxopentanoic acid + CoA + NAD+ <=> (S)-2-Methylbutanoyl-CoA + CO2 + NADH + H+ (R03171, EC 1.2.1.25). Catalysed by dihydrolipoyl dehydrogenase: lpdA; 2-oxoisovalerate dehydrogenase E1 component: SNE26_25620.
  Oxaloacetate <=> L-Aspartate. L-Aspartate + 2-Oxoglutarate <=> Oxaloacetate + L-Glutamate (R00355, EC 2.6.1.1). Catalysed by aspartate aminotransferase: SNE26_04000, SNE26_07760, SNE26_20820.
  alpha-Isopropylmalate => (2R,3S)-3-Isopropylmalate. (2R,3S)-3-Isopropylmalate <=> alpha-Isopropylmalate (R10170, EC 4.2.1.33). Catalysed by 3-isopropylmalate/(R)-2-methylmalate dehydratase large subunit: leuC; 3-isopropylmalate/(R)-2-methylmalate dehydratase small subunit: leuD.
  (2R,3S)-3-Isopropylmalate => 4-Methyl-2-oxopentanoate. (2R,3S)-3-Isopropylmalate + NAD+ <=> 4-Methyl-2-oxopentanoate + CO2 + NADH + H+ (R10052, EC 1.1.1.85). Catalysed by 3-isopropylmalate dehydrogenase: leuB.
  4-Methyl-2-oxopentanoate <=> L-Leucine. L-Leucine + 2-Oxoglutarate <=> 4-Methyl-2-oxopentanoate + L-Glutamate (R01090, EC 2.6.1.42). Catalysed by branched-chain amino acid aminotransferase: SNE26_01015, SNE26_25990.
  4-Methyl-2-oxopentanoate => 3-Methylbutanoyl-CoA. 4-Methyl-2-oxopentanoate + CoA + NAD+ <=> 3-Methylbutanoyl-CoA + CO2 + NADH + H+ (R01651, EC 1.2.1.25). Catalysed by dihydrolipoyl dehydrogenase: lpdA; 2-oxoisovalerate dehydrogenase E1 component: SNE26_25620.
  2-(2'-Methylthio)ethylmalic acid <=> 3-(2'-Methylthio)ethylmalic acid (R08620, EC 4.2.1.170). Catalysed by 3-isopropylmalate/(R)-2-methylmalate dehydratase large subunit: leuC.
  Links 2-Oxo-5-methylthiopentanoic acid and Homomethionine. 2-Oxo-5-methylthiopentanoic acid + L-Amino acid <=> Homomethionine + 2-Oxo acid (R08622, EC 2.6.1.-). Catalysed by branched-chain amino acid aminotransferase: SNE26_01015, SNE26_25990.
  2-(3'-Methylthio)propylmalic acid <=> 3-(3'-Methylthio)propylmalic acid (R08624, EC 4.2.1.170). Catalysed by 3-isopropylmalate/(R)-2-methylmalate dehydratase large subunit: leuC.
  Links 2-Oxo-6-methylthiohexanoic acid and Dihomomethionine. 2-Oxo-6-methylthiohexanoic acid + L-Amino acid <=> Dihomomethionine + 2-Oxo acid (R08626, EC 2.6.1.-). Catalysed by branched-chain amino acid aminotransferase: SNE26_01015, SNE26_25990.
  2-(4'-Methylthio)butylmalic acid <=> 3-(4'-Methylthio)butylmalic acid (R08628, EC 4.2.1.170). Catalysed by 3-isopropylmalate/(R)-2-methylmalate dehydratase large subunit: leuC.
  2-(5'-Methylthio)pentylmalic acid <=> 3-(5'-Methylthio)pentylmalic acid (R08634, EC 4.2.1.170). Catalysed by 3-isopropylmalate/(R)-2-methylmalate dehydratase large subunit: leuC.
  2-(6'-Methylthio)hexylmalic acid <=> 3-(6'-Methylthio)hexylmalic acid (R08641, EC 4.2.1.170). Catalysed by 3-isopropylmalate/(R)-2-methylmalate dehydratase large subunit: leuC.
  2-(7'-Methylthio)heptylmalic acid <=> 3-(7'-Methylthio)heptylmalic acid (R08645, EC 4.2.1.170). Catalysed by 3-isopropylmalate/(R)-2-methylmalate dehydratase large subunit: leuC.

[Modules complete in this genome]
  Valine/isoleucine biosynthesis, pyruvate => valine / 2-oxobutanoate => isoleucine (M00019)
  Citrate cycle, first carbon oxidation, oxaloacetate => 2-oxoglutarate (M00010)
  Citrate cycle, second carbon oxidation, 2-oxoglutarate => oxaloacetate (M00011)
  Leucine biosynthesis, 2-oxoisovalerate => 2-oxoisocaproate (M00432)
  Pyruvate oxidation, pyruvate => acetyl-CoA (M00307)
